Nostoc-punctiforme (paromita98/RECONSTRUCTION-OF-GENOME-SCALE-METABOLIC-MODEL): phosphopantothenate biosynthesis II
Organism: Nostoc punctiforme
3 reactions and 1 gene.

- ATP + Pantetheine => H+ + ADP + Phosphopantetheine in the cytosol. ATP:pantothenate 4'-phosphotransferase (EC 2.7.1.33), encoded by NC_010628_1_7208970_7208167.
- ATP + N-Pantothenoylcysteine => H+ + ADP + (R)-4'-Phosphopantothenoyl-L-cysteine in the cytosol. ATP:pantothenate 4'-phosphotransferase (EC 2.7.1.33), encoded by NC_010628_1_7208970_7208167.
- ATP + PAN => H+ + ADP + 4-phosphopantothenate in the cytosol. ATP:pantothenate 4'-phosphotransferase (EC 2.7.1.33), encoded by NC_010628_1_7208970_7208167.